SRR9275144.asm1 (Gibbons-Lab/2021_microbiome_course_data): Folate biosynthesis
Organism: an organism or community that the file does not name
5 reactions and 3 genes.
The model file names no subsystems; reactions are grouped by the subsystem or pathway that their identifiers have in BiGG, VMH, KEGG or MetaCyc, so a group may be only a fragment of its pathway.

reaction | equation | compartment | EC | gene rule | PMID
Dihydrofolate:NAD+ oxidoreductase | Folate + H+ + NADH -> 7,8-Dihydrofolate + NAD+ | cytosol | 1.5.1.3 | k141_56_267 | -
Dihydroneopterin aldolase | Dihydroneopterin -> 2 Amino 4 hydroxy 6 hydroxymethyl 7 8 dihydropteridine + Glycolaldehyde | cytosol | - | k141_53_289 | -
Dihydropteroate synthase | 2 Amino 4 hydroxy 6 hydroxymethyl 7 8 dihydropteridine + 4-Aminobenzoate -> Dihydropteroate + H2O | cytosol | - | k141_93_55 | -
5,6,7,8-Tetrahydrofolate:NAD+ oxidoreductase | Folate + 2 H+ + 2 NADH -> 2 NAD+ + 5,6,7,8-Tetrahydrofolate | cytosol | 1.5.1.3 | k141_56_267 | -
5,6,7,8-Tetrahydrofolate:NADP+ oxidoreductase | Folate + 2 H+ + 2 NADPH -> 2 NADP+ + 5,6,7,8-Tetrahydrofolate | cytosol | 1.5.1.3 | k141_56_267 | -